Cardiolipin Biosynthesis CL(18:0/18:4(6Z,9Z,12Z,15Z)/20:3(11Z,14Z,17Z)/20:2(11Z,14Z)) (SMP0650811)

Organism: Rattus norvegicus
Category: Metabolite Pathway / Metabolic
Propagated by homology from SMP

Summary
Cardiolipin (CL) is an important component of the inner mitochondrial membrane where it constitutes about 20% of the total lipid composition. It is essential for the optimal function of numerous enzymes that are involved in mitochondrial energy metabolism (Wikipedia). Cardiolipin biosynthesis occurs mainly in the mitochondria, but there also exists an alternative synthesis route for CDP-diacylglycerol that takes place in the endoplasmic reticulum. This second route may supplement this pathway. All membrane-localized enzymes are coloured dark green in the image. First, dihydroxyacetone phosphate (or glycerone phosphate) from glycolysis is used by the cytosolic enzyme glycerol-3-phosphate dehydrogenase [NAD(+)] to synthesize sn-glycerol 3-phosphate. Second, the mitochondrial outer membrane enzyme glycerol-3-phosphate acyltransferase esterifies an acyl-group to the sn-1 position of sn-glycerol 3-phosphate to form 1-acyl-sn-glycerol 3-phosphate (lysophosphatidic acid or LPA). Third, the enzyme 1-acyl-sn-glycerol-3-phosphate acyltransferase converts LPA into phosphatidic acid (PA or 1,2-diacyl-sn-glycerol 3-phosphate) by esterifying an acyl-group to the sn-2 position of the glycerol backbone. PA is then transferred to the inner mitochondrial membrane to continue cardiolipin synthesis. Fourth, magnesium-dependent phosphatidate cytidylyltransferase catalyzes the conversion of PA into CDP-diacylglycerol. Fifth, CDP-diacylglycerol--glycerol-3-phosphate 3-phosphatidyltransferase synthesizes phosphatidylglycerophosphate (PGP). Sixth, phosphatidylglycerophosphatase and protein-tyrosine phosphatase dephosphorylates PGP to form phosphatidylglycerol (PG). Last, cardiolipin synthase catalyzes the synthesis of cardiolipin by transferring a phosphatidyl group from a second CDP-diacylglycerol to PG. It requires a divalent metal cation cofactor.

References
PMID 15057822, PMID 22673903, PMID 15489334, PMID 15632090